Lactobacillus gasseri 202-4 (Tjmoutinho/Lactobacillus): Terpenoid backbone biosynthesis
Organism: Lactobacillus gasseri
9 reactions and 9 genes.
The model file names no subsystems; reactions are grouped by the subsystem or pathway that their identifiers have in BiGG, VMH, KEGG or MetaCyc, so a group may be only a fragment of its pathway.

- ATP + Mevalonic acid <=> ADP + H+ + 5-phosphomevalonate in the cytosol. ATP:(R)-mevalonate 5-phosphotransferase (EC 2.7.1.36), encoded by 630527_._3_._peg_._1668 or 630527_._3_._peg_._821.
- ATP + H+ + 5-phosphomevalonate <=> ADP + 5-diphosphomevalonate in the cytosol. ATP:(R)-5-phosphomevalonate phosphotransferase (EC 2.7.4.2), encoded by 630527_._3_._peg_._1666.
- ATP + 5-diphosphomevalonate => ADP + Phosphate + CO2 + Isopentenyldiphosphate in the cytosol. ATP:(R)-5-diphosphomevalonate carboxy-lyase (adding ATP; isopentenyl-diphosphate-forming) (EC 4.1.1.33), encoded by 630527_._3_._peg_._1667.
- Isopentenyldiphosphate + Farnesyldiphosphate => PPi + H+ + Geranylgeranyl diphosphate in the cytosol. trans,trans-Farnesyl-diphosphate:isopentenyl-diphosphate farnesyltranstransferase (EC 2.5.1.29), encoded by 630527_._3_._peg_._654.
- Isopentenyldiphosphate <=> DMAPP in the cytosol. Isopentenyl-diphosphate delta3-delta2-isomerase (EC 5.3.3.2), encoded by 630527_._3_._peg_._1665.
- Isopentenyldiphosphate + DMAPP => PPi + H+ + Geranyldiphosphate in the cytosol. Dimethylallyl-diphosphate:isopentenyl-diphosphate (EC 2.5.1.1), encoded by 630527_._3_._peg_._65.
- Isopentenyldiphosphate + Geranyldiphosphate => PPi + H+ + Farnesyldiphosphate in the cytosol. Geranyl-diphosphate:isopentenyl-diphosphate geranyltrans-transferase (EC 2.5.1.10), encoded by 630527_._3_._peg_._65 or 630527_._3_._peg_._65.
- 8 Isopentenyldiphosphate + Farnesyldiphosphate <=> 8 PPi + 8 H+ + Bactoprenyl diphosphate in the cytosol. Undecaprenyl diphosphate synthase (EC 2.5.1.31), encoded by 630527_._3_._peg_._117.
- 2 NAD + CoA + Mevalonic acid <=> 2 NADH + 2 H+ + HMG-CoA in the cytosol. (R)-Mevalonate:NAD+ oxidoreductase (CoA-acetylating) (EC 1.1.1.88), encoded by 630527_._3_._peg_._1266.